A KEGG organism pathway
Organism: Mannheimia varigena USDA-ARS-USMARC-1388 (Prokaryotes > Bacteria > other Gammaproteobacteria > Mannheimia)
Genes are placed on KEGG's reference pathway by orthology. The organism may not use every step.
Only part of this genome's gene assignments is listed here. (part 2 of 2)

## Further reactions
  Hydrogen peroxide <=> Oxygen. 2 Hydrogen peroxide <=> Oxygen + 2 H2O (R00009, EC 1.11.1.6). Catalysed by catalase: X875_2370.
  Glycine <=> L-Serine. 5,10-Methylenetetrahydrofolate + Glycine + H2O <=> Tetrahydrofolate + L-Serine (R00945, EC 2.1.2.1). Catalysed by glycine hydroxymethyltransferase: X875_15390.
  Glycine <=> Ammonia. Glycine + Tetrahydrofolate + NAD+ <=> 5,10-Methylenetetrahydrofolate + Ammonia + CO2 + NADH + H+ (R01221, EC 1.4.1.27). Catalysed by dihydrolipoyl dehydrogenase: X875_12050.
  D-Mannose 6-phosphate <=> D-Mannose 1-phosphate (R01818, EC 5.4.2.8). Catalysed by phosphomannomutase: X875_10050, X875_30.
  Anthraniloyl-CoA <=> 2-Methylquinolin-4-ol. Anthraniloyl-CoA + 2 Malonyl-CoA <=> 2-Methylquinolin-4-ol + 3 CO2 + 3 CoA (R12049, EC 2.3.1.-). Catalysed by acyl carrier protein: X875_2870.
  Indoleglycerol phosphate <=> Indole. Indoleglycerol phosphate <=> Indole + D-Glyceraldehyde 3-phosphate (R02340, EC 4.2.1.20). Catalysed by tryptophan synthase alpha chain: X875_9370; tryptophan synthase beta chain: X875_9360.
  meso-2,6-Diaminoheptanedioate <=> L-Lysine. meso-2,6-Diaminoheptanedioate <=> L-Lysine + CO2 (R00451, EC 4.1.1.20). Catalysed by diaminopimelate decarboxylase: X875_690.
  D-Glucose 1-phosphate <=> ADP-glucose. ATP + D-Glucose 1-phosphate <=> Diphosphate + ADP-glucose (R00948, EC 2.7.7.27). Catalysed by glucose-1-phosphate adenylyltransferase: X875_12960.
  Amylose <=> Starch (R02110, EC 2.4.1.18). Catalysed by 1,4-alpha-glucan branching enzyme: X875_12980.
  Phenylpyruvate <=> L-Phenylalanine. L-Phenylalanine + 2-Oxoglutarate <=> Phenylpyruvate + L-Glutamate (R00694, EC 2.6.1.1, 2.6.1.9). Catalysed by aspartate aminotransferase: X875_10700; histidinol-phosphate aminotransferase: X875_18290.
  trans,trans-Farnesyl diphosphate <=> all-trans-Octaprenyl diphosphate. trans,trans-Farnesyl diphosphate + 5 Isopentenyl diphosphate <=> all-trans-Octaprenyl diphosphate + 5 Diphosphate (R09248, EC 2.5.1.90). Catalysed by octaprenyl-diphosphate synthase: X875_2250.
  Acyl-carrier protein + Malonyl-CoA <=> Malonyl-[acyl-carrier protein]. Malonyl-CoA + Acyl-carrier protein <=> CoA + Malonyl-[acyl-carrier protein] (R01626, EC 2.3.1.39). Catalysed by [acyl-carrier-protein] S-malonyltransferase: X875_2220.
  Acetyl-CoA <=> Malonyl-CoA. ATP + Acetyl-CoA + HCO3- <=> ADP + Orthophosphate + Malonyl-CoA (R00742, EC 6.4.1.2). Catalysed by acetyl-CoA carboxylase, biotin carboxylase subunit: X875_19190; acetyl-CoA carboxylase carboxyl transferase subunit alpha: X875_1340; acetyl-CoA carboxylase carboxyl transferase subunit beta: X875_10680; acetyl-CoA carboxylase biotin carboxyl carrier protein: X875_19180.
  Acetaldehyde <=> Acetate. Acetaldehyde + NAD+ + H2O <=> Acetate + NADH + H+ (R00710, EC 1.2.1.3). Catalysed by aldehyde dehydrogenase (NAD+): X875_3380.
  Malonyl-CoA <=> Dodecanoyl-[acyl-carrier protein]. Malonyl-CoA + Acetyl-CoA <=> Dodecanoyl-[acyl-carrier protein] (R11671). Catalysed by 3-oxoacyl-[acyl-carrier protein] reductase: X875_2200; enoyl-[acyl-carrier protein] reductase I: X875_10010; [acyl-carrier-protein] S-malonyltransferase: X875_2220.
  L-Aspartate <=> Oxaloacetate. L-Aspartate + 2-Oxoglutarate <=> Oxaloacetate + L-Glutamate (R00355, EC 2.6.1.1). Catalysed by aspartate aminotransferase: X875_10700.
  Oxaloacetate <=> Phosphoenolpyruvate. ATP + Oxaloacetate <=> ADP + Phosphoenolpyruvate + CO2 (R00341, EC 4.1.1.49). Catalysed by phosphoenolpyruvate carboxykinase (ATP): X875_12260.
  Phosphoenolpyruvate + Glycerone <=> Pyruvate + Glycerone phosphate (R01012, EC 2.7.1.121). Catalysed by phosphoenolpyruvate---glycerone phosphotransferase subunit DhaK: X875_15050.
  Pyruvate <=> Phosphoenolpyruvate. ATP + Pyruvate <=> ADP + Phosphoenolpyruvate (R00200, EC 2.7.1.40). Catalysed by pyruvate kinase: X875_14870.
  Pyruvate <=> Acetyl-CoA. Pyruvate + CoA + NAD+ <=> Acetyl-CoA + CO2 + NADH + H+ (R00209, EC 1.2.1.104). Catalysed by pyruvate dehydrogenase E1 component: X875_12070; dihydrolipoyl dehydrogenase: X875_12050; pyruvate dehydrogenase E2 component (dihydrolipoyllysine-residue acetyltransferase): X875_12060.
  L-Tyrosine <=> 3-(4-Hydroxyphenyl)pyruvate. L-Tyrosine + 2-Oxoglutarate <=> 3-(4-Hydroxyphenyl)pyruvate + L-Glutamate (R00734, EC 2.6.1.1, 2.6.1.9). Catalysed by aspartate aminotransferase: X875_10700; histidinol-phosphate aminotransferase: X875_18290.
  Dimethylallyl diphosphate <=> tRNA containing 6-isopentenyladenosine. Dimethylallyl diphosphate + tRNA adenine <=> Diphosphate + tRNA containing 6-isopentenyladenosine (R01122, EC 2.5.1.75). Catalysed by tRNA dimethylallyltransferase: X875_2130.
  Dimethylallyl diphosphate <=> 1-Hydroxy-2-methyl-2-butenyl 4-diphosphate. Dimethylallyl diphosphate + 2 Oxidized ferredoxin + H2O <=> 1-Hydroxy-2-methyl-2-butenyl 4-diphosphate + 2 Reduced ferredoxin + 2 H+ (R08210, EC 1.17.7.4). Catalysed by 4-hydroxy-3-methylbut-2-en-1-yl diphosphate reductase: X875_1220.
  L-Valine <=> 3-Methyl-2-oxobutanoic acid. L-Valine + Pyruvate <=> 3-Methyl-2-oxobutanoic acid + L-Alanine (R01215, EC 2.6.1.66). Catalysed by alanine-synthesizing transaminase: X875_5450.
  2-Oxoglutarate <=> Succinyl-CoA. 2-Oxoglutarate + CoA + NAD+ <=> Succinyl-CoA + CO2 + NADH + H+ (R08549, EC 1.2.1.105). Catalysed by 2-oxoglutarate dehydrogenase E1 component: X875_9630; dihydrolipoyl dehydrogenase: X875_12050; 2-oxoglutarate dehydrogenase E2 component (dihydrolipoamide succinyltransferase): X875_9620.
  N-Acetyl-L-glutamate <=> N-Acetyl-L-glutamate 5-phosphate. ATP + N-Acetyl-L-glutamate <=> ADP + N-Acetyl-L-glutamate 5-phosphate (R02649, EC 2.7.2.8). Catalysed by acetylglutamate kinase: X875_5650.
  Links L-2,4-Diaminobutanoate and 1,3-Diaminopropane. L-2,4-Diaminobutanoate <=> 1,3-Diaminopropane + CO2 (R07650, EC 4.1.1.86). Catalysed by L-2,4-diaminobutyrate decarboxylase: X875_18630.
  Uroporphyrinogen I <=> Coproporphyrinogen I. Uroporphyrinogen I <=> Coproporphyrinogen I + 4 CO2 (R04972, EC 4.1.1.37). Catalysed by uroporphyrinogen decarboxylase: X875_3790.
  L-Serine <=> O-Phospho-L-serine. O-Phospho-L-serine + H2O <=> L-Serine + Orthophosphate (R00582, EC 3.1.3.3). Catalysed by phosphoserine phosphatase: X875_4470.
  L-Cystathionine <=> L-Homocysteine. L-Cystathionine + H2O <=> L-Homocysteine + Ammonia + Pyruvate (R01286, EC 4.4.1.13). Catalysed by cysteine-S-conjugate beta-lyase: X875_6800.
  2-(2'-Methylthio)ethylmalic acid <=> 3-(2'-Methylthio)ethylmalic acid (R08620, EC 4.2.1.170). Catalysed by 3-isopropylmalate/(R)-2-methylmalate dehydratase large subunit: X875_16590.
  D-Glycerate <=> 2-Phospho-D-glycerate. D-Glycerate + ATP <=> 2-Phospho-D-glycerate + ADP (R08572, EC 2.7.1.165). Catalysed by glycerate 2-kinase: X875_950.
  2-Phospho-D-glycerate <=> 3-Phospho-D-glycerate (R01518, EC 5.4.2.11). Catalysed by 2,3-bisphosphoglycerate-dependent phosphoglycerate mutase: X875_9160.
  Ammonia <=> Carbamoyl phosphate. ATP + Ammonia + HCO3- <=> ADP + Carbamoyl phosphate + H2O (R00150, EC 2.7.2.2). Catalysed by carbamate kinase: X875_8770.
  L-Proline <=> (S)-1-Pyrroline-5-carboxylate. L-Proline + NAD+ <=> (S)-1-Pyrroline-5-carboxylate + NADH + H+ (R01248, EC 1.5.1.2). Catalysed by pyrroline-5-carboxylate reductase: X875_3970.
  L-Proline <=> (S)-1-Pyrroline-5-carboxylate. L-Proline + NADP+ <=> (S)-1-Pyrroline-5-carboxylate + NADPH + H+ (R01251, EC 1.5.1.2). Catalysed by pyrroline-5-carboxylate reductase: X875_3970.
  ATP + Glycerol <=> ADP + sn-Glycerol 3-phosphate (R00847, EC 2.7.1.30). Catalysed by glycerol kinase: X875_19700.
  Links D-Glyceraldehyde and D-Glycerate. D-Glyceraldehyde + NAD+ + H2O <=> D-Glycerate + NADH + H+ (R01752, EC 1.2.1.3). Catalysed by aldehyde dehydrogenase (NAD+): X875_3380.
  Phosphatidylserine <=> Phosphatidylethanolamine. Phosphatidylserine <=> Phosphatidylethanolamine + CO2 (R02055, EC 4.1.1.65). Catalysed by phosphatidylserine decarboxylase: X875_3010.
  Phosphatidate <=> 1-Acyl-sn-glycerol 3-phosphate. Phosphatidate + CoA <=> 1-Acyl-sn-glycerol 3-phosphate + Acyl-CoA (R02241, EC 2.3.1.51). Catalysed by 1-acyl-sn-glycerol-3-phosphate acyltransferase: X875_1360.
  1,2-Diacyl-sn-glycerol <=> Phosphatidate. ATP + 1,2-Diacyl-sn-glycerol <=> ADP + Phosphatidate (R02240, EC 2.7.1.107). Catalysed by diacylglycerol kinase (ATP): X875_11380.
  L-Glutamate 5-semialdehyde <=> L-Glutamyl 5-phosphate. L-Glutamate 5-semialdehyde + Orthophosphate + NADP+ <=> L-Glutamyl 5-phosphate + NADPH + H+ (R03313, EC 1.2.1.41). Catalysed by glutamate-5-semialdehyde dehydrogenase: X875_2150.
  N-Acetyl-L-glutamate 5-semialdehyde <=> N-Acetyl-L-glutamate 5-phosphate. N-Acetyl-L-glutamate 5-semialdehyde + Orthophosphate + NADP+ <=> N-Acetyl-L-glutamate 5-phosphate + NADPH + H+ (R03443, EC 1.2.1.38). Catalysed by N-acetyl-gamma-glutamyl-phosphate reductase: X875_5640.
  sn-Glycerol 3-phosphate <=> Glycerone phosphate. sn-Glycerol 3-phosphate + NAD+ <=> Glycerone phosphate + NADH + H+ (R00842, EC 1.1.1.94). Catalysed by glycerol-3-phosphate dehydrogenase (NAD(P)+): X875_3160.
  sn-Glycerol 3-phosphate <=> Glycerone phosphate. sn-Glycerol 3-phosphate + NADP+ <=> Glycerone phosphate + NADPH + H+ (R00844, EC 1.1.1.94). Catalysed by glycerol-3-phosphate dehydrogenase (NAD(P)+): X875_3160.
  sn-Glycerol 3-phosphate <=> 1-Acyl-sn-glycerol 3-phosphate. Acyl phosphate + sn-Glycerol 3-phosphate <=> 1-Acyl-sn-glycerol 3-phosphate + Orthophosphate (R12241, EC 2.3.1.275). Catalysed by acyl phosphate:glycerol-3-phosphate acyltransferase: X875_6190.
  D-Ribulose 5-phosphate <=> D-Xylulose 5-phosphate (R01529, EC 5.1.3.1). Catalysed by ribulose-phosphate 3-epimerase: X875_2860.
  2-Polyprenyl-6-methoxy-1,4-benzoquinone <=> 2-Polyprenyl-3-methyl-6-methoxy-1,4-benzoquinone. 2-Polyprenyl-6-methoxy-1,4-benzoquinone + S-Adenosyl-L-methionine <=> 2-Polyprenyl-3-methyl-6-methoxy-1,4-benzoquinone + S-Adenosyl-L-homocysteine (R08774). Catalysed by demethylmenaquinone methyltransferase / 2-methoxy-6-polyprenyl-1,4-benzoquinol methylase: X875_2730.
  D-Fructose 6-phosphate <=> D-Fructose 1,6-bisphosphate. ATP + D-Fructose 6-phosphate <=> ADP + D-Fructose 1,6-bisphosphate (R00756, EC 2.7.1.11). Catalysed by 6-phosphofructokinase 1: X875_13660.
  D-Fructose 1,6-bisphosphate <=> Glycerone phosphate + D-Glyceraldehyde 3-phosphate (R01068, EC 4.1.2.13). Catalysed by fructose-bisphosphate aldolase, class II: X875_14510.
  D-Glyceraldehyde 3-phosphate <=> Glycerone phosphate (R01015, EC 5.3.1.1). Catalysed by triosephosphate isomerase (TIM): X875_2950.
  D-Glyceraldehyde 3-phosphate <=> 3-Phospho-D-glyceroyl phosphate. D-Glyceraldehyde 3-phosphate + Orthophosphate + NAD+ <=> 3-Phospho-D-glyceroyl phosphate + NADH + H+ (R01061, EC 1.2.1.12). Catalysed by glyceraldehyde 3-phosphate dehydrogenase (phosphorylating): X875_9860.
  D-Glyceraldehyde 3-phosphate + D-Fructose 6-phosphate <=> D-Erythrose 4-phosphate + D-Xylulose 5-phosphate. D-Fructose 6-phosphate + D-Glyceraldehyde 3-phosphate <=> D-Erythrose 4-phosphate + D-Xylulose 5-phosphate (R01067, EC 2.2.1.1). Catalysed by transketolase: X875_6850.
  D-Glyceraldehyde 3-phosphate + Sedoheptulose 7-phosphate <=> D-Xylulose 5-phosphate + D-Ribose 5-phosphate. Sedoheptulose 7-phosphate + D-Glyceraldehyde 3-phosphate <=> D-Ribose 5-phosphate + D-Xylulose 5-phosphate (R01641, EC 2.2.1.1). Catalysed by transketolase: X875_6850.
  D-Fructose 6-phosphate <=> D-Fructose 1,6-bisphosphate. D-Fructose 1,6-bisphosphate + H2O <=> D-Fructose 6-phosphate + Orthophosphate (R00762, EC 3.1.3.11). Catalysed by fructose-1,6-bisphosphatase II: X875_11080; fructose-1,6-bisphosphatase I: X875_18070.
  2-Oxoadipate <=> Glutaryl-CoA. 2-Oxoadipate + CoA + NAD+ <=> Glutaryl-CoA + CO2 + NADH + H+ (R01933, EC 1.2.1.-). Catalysed by dihydrolipoyl dehydrogenase: X875_12050; 2-oxoglutarate dehydrogenase E2 component (dihydrolipoamide succinyltransferase): X875_9620.
  Indole <=> L-Tryptophan. L-Serine + Indole <=> L-Tryptophan + H2O (R00674, EC 4.2.1.20). Catalysed by tryptophan synthase alpha chain: X875_9370; tryptophan synthase beta chain: X875_9360.
  Isocitrate <=> Oxalosuccinate. Isocitrate + NADP+ <=> Oxalosuccinate + NADPH + H+ (R01899, EC 1.1.1.42). Catalysed by isocitrate dehydrogenase: X875_10880.
  Oxalosuccinate <=> 2-Oxoglutarate. Oxalosuccinate <=> 2-Oxoglutarate + CO2 (R00268, EC 1.1.1.42). Catalysed by isocitrate dehydrogenase: X875_10880.
  (S)-Malate <=> Fumarate. (S)-Malate <=> Fumarate + H2O (R01082, EC 4.2.1.2). Catalysed by fumarate hydratase, class II: X875_710.
  alpha-D-Glucose 6-phosphate <=> beta-D-Glucose 6-phosphate (R02739, EC 5.1.3.15, 5.3.1.9). Catalysed by glucose-6-phosphate 1-epimerase: X875_18060; glucose-6-phosphate isomerase: X875_5380.
  beta-D-Glucose 6-phosphate <=> D-Glucono-1,5-lactone 6-phosphate. beta-D-Glucose 6-phosphate + NADP+ <=> D-Glucono-1,5-lactone 6-phosphate + NADPH + H+ (R02736, EC 1.1.1.363, 1.1.1.49). Catalysed by glucose-6-phosphate 1-dehydrogenase: X875_3330.
  D-Glucono-1,5-lactone 6-phosphate <=> 6-Phospho-D-gluconate. D-Glucono-1,5-lactone 6-phosphate + H2O <=> 6-Phospho-D-gluconate (R02035, EC 3.1.1.31). Catalysed by 6-phosphogluconolactonase: X875_3340.
  6-Phospho-D-gluconate <=> D-Ribulose 5-phosphate. 6-Phospho-D-gluconate + NADP+ <=> D-Ribulose 5-phosphate + CO2 + NADPH + H+ (R01528, EC 1.1.1.44). Catalysed by 6-phosphogluconate dehydrogenase: X875_3370.
  6-Phospho-D-gluconate <=> D-Ribulose 5-phosphate. 6-Phospho-D-gluconate + NAD+ <=> D-Ribulose 5-phosphate + CO2 + NADH + H+ (R10221, EC 1.1.1.343). Catalysed by 6-phosphogluconate dehydrogenase: X875_3370.
  beta-D-Glucose 6-phosphate <=> D-Glucono-1,5-lactone 6-phosphate. beta-D-Glucose 6-phosphate + NAD+ <=> D-Glucono-1,5-lactone 6-phosphate + NADH + H+ (R10907, EC 1.1.1.363). Catalysed by glucose-6-phosphate 1-dehydrogenase: X875_3330.
  alpha-D-Glucose 6-phosphate <=> beta-D-Fructose 6-phosphate (R02740, EC 5.3.1.9). Catalysed by glucose-6-phosphate isomerase: X875_5380.
  alpha-D-Glucose 6-phosphate <=> D-Fructose 6-phosphate (R13199, EC 5.3.1.9). Catalysed by glucose-6-phosphate isomerase: X875_5380.
  D-Glucose 6-phosphate <=> D-Fructose 6-phosphate (R00771, EC 5.3.1.9). Catalysed by glucose-6-phosphate isomerase: X875_5380.
  1D-myo-Inositol 3-phosphate <=> myo-Inositol. 1D-myo-Inositol 3-phosphate + H2O <=> myo-Inositol + Orthophosphate (R01187, EC 3.1.3.25). Catalysed by myo-inositol-1(or 4)-monophosphatase: X875_4800.
  myo-Inositol <=> 2,4,6/3,5-Pentahydroxycyclohexanone. myo-Inositol + NAD+ <=> 2,4,6/3,5-Pentahydroxycyclohexanone + NADH + H+ (R01183, EC 1.1.1.18). Catalysed by myo-inositol 2-dehydrogenase / D-chiro-inositol 1-dehydrogenase: X875_19340.
  Starch <=> D-Glucose 1-phosphate. Starch + Orthophosphate <=> Amylose + D-Glucose 1-phosphate (R02111, EC 2.4.1.1). Catalysed by 4-alpha-glucanotransferase: X875_5130.
  L-Homoserine <=> O-Succinyl-L-homoserine. Succinyl-CoA + L-Homoserine <=> CoA + O-Succinyl-L-homoserine (R01777, EC 2.3.1.46). Catalysed by homoserine O-acetyltransferase/O-succinyltransferase: X875_9300.
  O-Succinyl-L-homoserine <=> Succinate + L-Cystathionine. O-Succinyl-L-homoserine + L-Cysteine <=> L-Cystathionine + Succinate (R03260, EC 2.5.1.48). Catalysed by cystathionine gamma-synthase: X875_10960.
  Succinate <=> Succinyl-CoA. ATP + Succinate + CoA <=> ADP + Orthophosphate + Succinyl-CoA (R00405, EC 6.2.1.5). Catalysed by succinyl-CoA synthetase alpha subunit: X875_9600; succinyl-CoA synthetase beta subunit: X875_9610.
  Succinate <=> Fumarate. Quinone + Succinate <=> Hydroquinone + Fumarate (R02164, EC 1.3.5.1). Catalysed by succinate dehydrogenase flavoprotein subunit: X875_20400; succinate dehydrogenase iron-sulfur subunit: X875_20390; succinate dehydrogenase subunit C: X875_20380; succinate dehydrogenase subunit D: X875_20370.
  Aminofructose 6-phosphate <=> Iminoerythrose 4-phosphate. Aminofructose 6-phosphate + D-Ribose 5-phosphate <=> Iminoerythrose 4-phosphate + Sedoheptulose 7-phosphate (R06590, EC 2.2.1.1). Catalysed by transketolase: X875_6850.
  AMP <=> ADP. ATP + AMP <=> 2 ADP (R00127, EC 2.7.4.3). Catalysed by adenylate kinase: X875_15780.
  Xanthosine 5'-phosphate <=> Xanthosine. Xanthosine 5'-phosphate + H2O <=> Xanthosine + Orthophosphate (R02719, EC 3.1.3.5). Catalysed by 5'/3'-nucleotidase: X875_2930.
  Xanthosine <=> Xanthine. Xanthosine + Orthophosphate <=> Xanthine + alpha-D-Ribose 1-phosphate (R02297, EC 2.4.2.1). Catalysed by purine-nucleoside phosphorylase: X875_5630.
  L-Asparagine <=> L-Aspartate. ATP + L-Aspartate + Ammonia <=> AMP + Diphosphate + L-Asparagine (R00483, EC 6.3.1.1). Catalysed by aspartate--ammonia ligase: X875_20960.
  L-Asparagine <=> L-Aspartate. L-Asparagine + H2O <=> L-Aspartate + Ammonia (R00485, EC 3.5.1.1). Catalysed by L-asparaginase: X875_11300.
  Sulfate <=> Adenylyl sulfate. ATP + Sulfate <=> Diphosphate + Adenylyl sulfate (R00529, EC 2.7.7.4). Catalysed by sulfate adenylyltransferase subunit 1: X875_9410; sulfate adenylyltransferase subunit 2: X875_9420.
  N-Acetylornithine <=> L-Ornithine. N-Acetylornithine + H2O <=> Acetate + L-Ornithine (R00669, EC 3.5.1.16). Catalysed by acetylornithine deacetylase: X875_3930.
  Ethanol <=> Acetaldehyde. Ethanol + NADP+ <=> Acetaldehyde + NADPH + H+ (R00746, EC 1.1.1.2). Catalysed by alcohol dehydrogenase (NADP+): X875_2640.
  Ethanol <=> Acetaldehyde. Ethanol + NAD+ <=> Acetaldehyde + NADH + H+ (R00754, EC 1.1.1.1). Catalysed by acetaldehyde dehydrogenase / alcohol dehydrogenase: X875_5990.
  5-Phosphoribosylamine <=> 5-Phospho-alpha-D-ribose 1-diphosphate. 5-Phosphoribosylamine + Diphosphate + L-Glutamate <=> L-Glutamine + 5-Phospho-alpha-D-ribose 1-diphosphate + H2O (R01072, EC 2.4.2.14). Catalysed by amidophosphoribosyltransferase: X875_7880.
  alpha-D-Glucose <=> beta-D-Glucose (R01602, EC 5.1.3.3). Catalysed by aldose 1-epimerase: X875_14160.
  N-Acetylornithine <=> N-Acetyl-L-glutamate 5-semialdehyde. N-Acetylornithine + 2-Oxoglutarate <=> N-Acetyl-L-glutamate 5-semialdehyde + L-Glutamate (R02283, EC 2.6.1.11). Catalysed by acetylornithine/N-succinyldiaminopimelate aminotransferase: X875_5660.
  5'-Phosphoribosyl-N-formylglycinamide <=> 2-(Formamido)-N1-(5'-phosphoribosyl)acetamidine. ATP + 5'-Phosphoribosyl-N-formylglycinamide + L-Glutamine + H2O <=> ADP + Orthophosphate + 2-(Formamido)-N1-(5'-phosphoribosyl)acetamidine + L-Glutamate (R04463, EC 6.3.5.3). Catalysed by phosphoribosylformylglycinamidine synthase: X875_550.
  2-(Formamido)-N1-(5'-phosphoribosyl)acetamidine <=> Aminoimidazole ribotide. ATP + 2-(Formamido)-N1-(5'-phosphoribosyl)acetamidine <=> ADP + Orthophosphate + Aminoimidazole ribotide (R04208, EC 6.3.3.1). Catalysed by phosphoribosylformylglycinamidine cyclo-ligase: X875_4940.
  Aminoimidazole ribotide <=> 5-Carboxyamino-1-(5-phospho-D-ribosyl)imidazole. ATP + Aminoimidazole ribotide + HCO3- <=> ADP + Orthophosphate + 5-Carboxyamino-1-(5-phospho-D-ribosyl)imidazole (R07404, EC 6.3.4.18). Catalysed by 5-(carboxyamino)imidazole ribonucleotide synthase: X875_11310.
  1-(5'-Phosphoribosyl)-5-amino-4-(N-succinocarboxamide)-imidazole <=> 1-(5'-Phosphoribosyl)-5-amino-4-imidazolecarboxamide. 1-(5'-Phosphoribosyl)-5-amino-4-(N-succinocarboxamide)-imidazole <=> Fumarate + 1-(5'-Phosphoribosyl)-5-amino-4-imidazolecarboxamide (R04559, EC 4.3.2.2). Catalysed by adenylosuccinate lyase: X875_9240.
  2-Octaprenyl-6-methoxy-1,4-benzoquinone <=> 2-Octaprenyl-3-methyl-6-methoxy-1,4-benzoquinone. 2-Octaprenyl-6-methoxy-1,4-benzoquinone + S-Adenosyl-L-methionine <=> 2-Octaprenyl-3-methyl-6-methoxy-1,4-benzoquinone + S-Adenosyl-L-homocysteine (R04990). Catalysed by demethylmenaquinone methyltransferase / 2-methoxy-6-polyprenyl-1,4-benzoquinol methylase: X875_2730.
  2-Octaprenyl-3-methyl-5-hydroxy-6-methoxy-1,4-benzoquinone <=> Ubiquinone-8. 2-Octaprenyl-3-methyl-5-hydroxy-6-methoxy-1,4-benzoquinone + S-Adenosyl-L-methionine <=> Ubiquinone-8 + S-Adenosyl-L-homocysteine (R05614, EC 2.1.1.64). Catalysed by 2-polyprenyl-6-hydroxyphenyl methylase / 3-demethylubiquinone-9 3-methyltransferase: X875_5230.
  UDP-glucose <=> D-Glucose 1-phosphate. UTP + D-Glucose 1-phosphate <=> Diphosphate + UDP-glucose (R00289, EC 2.7.7.9). Catalysed by UTP--glucose-1-phosphate uridylyltransferase: X875_10060.
  D-Fructose <=> D-Fructose 6-phosphate. ATP + D-Fructose <=> ADP + D-Fructose 6-phosphate (R00760, EC 2.7.1.4). Catalysed by fructokinase: X875_17950.
  Sucrose <=> D-Fructose. Sucrose + H2O <=> D-Fructose + D-Glucose (R00801, EC 3.2.1.26). Catalysed by beta-fructofuranosidase: X875_17940.
  Enzyme N6-(dihydrolipoyl)lysine + NAD+ <=> Enzyme N6-(lipoyl)lysine + NADH + H+ (R07618, EC 1.8.1.4). Catalysed by dihydrolipoyl dehydrogenase: X875_12050.
  Sinigrin-6-phosphate + H2O <=> Allyl isothiocyanate + Sulfate + D-Glucose 6-phosphate (R13792, EC 3.2.1.86). Catalysed by 6-phospho-beta-glucosidase: X875_19130.

## Other genes on the map
  X875_15090: Thiosulfate sulfurtransferase glpE [K02439; EC 2.8.1.1]

This pathway is Biosynthesis of secondary metabolites - Mannheimia varigena USDA-ARS-USMARC-1388.
KEGG pathway mve01110

## Modules complete in this genome
  Valine/isoleucine biosynthesis, pyruvate => valine / 2-oxobutanoate => isoleucine (M00019)
  Cysteine biosynthesis, serine => cysteine (M00021)
  Shikimate pathway, phosphoenolpyruvate + erythrose-4P => chorismate (M00022)
  Tryptophan biosynthesis, chorismate => tryptophan (M00023)
  Histidine biosynthesis, PRPP => histidine (M00026)
  Menaquinone biosynthesis, chorismate (+ polyprenyl-PP) => menaquinol (M00116)
  Ubiquinone biosynthesis, prokaryotes, chorismate (+ polyprenyl-PP) => ubiquinol (M00117)
  Threonine biosynthesis, aspartate => homoserine => threonine (M00018)
  Heme biosynthesis, plants and bacteria, glutamate => heme (M00121)
  Leucine biosynthesis, 2-oxoisovalerate => 2-oxoisocaproate (M00432)
  Siroheme biosynthesis, glutamyl-tRNA => siroheme (M00846)
  dTDP-L-Rha biosynthesis, Glc-1P => dTDP-L-Rha (M00793)

## Related pathways
  Glycolysis / Gluconeogenesis; Citrate cycle (TCA cycle); Pentose phosphate pathway; Ascorbate and aldarate metabolism; Ubiquinone and other terpenoid-quinone biosynthesis; Arginine biosynthesis; Purine metabolism; Alanine, aspartate and glutamate metabolism; Glycine, serine and threonine metabolism; Monobactam biosynthesis; Cysteine and methionine metabolism; Valine, leucine and isoleucine degradation; Valine, leucine and isoleucine biosynthesis; Lysine biosynthesis; Carbapenem biosynthesis; Histidine metabolism; Tryptophan metabolism; Phenylalanine, tyrosine and tryptophan biosynthesis; Novobiocin biosynthesis; Phenazine biosynthesis; Cyanoamino acid metabolism; Starch and sucrose metabolism; Streptomycin biosynthesis; Polyketide sugar unit biosynthesis; Acarbose and validamycin biosynthesis; Glycerophospholipid metabolism; Glyoxylate and dicarboxylate metabolism; Butanoate metabolism; Riboflavin metabolism; Pantothenate and CoA biosynthesis; Porphyrin metabolism; Terpenoid backbone biosynthesis; Biosynthesis of various plant secondary metabolites
